One subsystem of bin6.mdl (vicru93/Community-scale-metabolic-modelling-in-AD), a genome-scale metabolic model of an organism or community that the file does not name: 14 reactions and 20 genes.
The model file names no subsystems; reactions are grouped by the subsystem or pathway that their identifiers have in BiGG, VMH, KEGG or MetaCyc, so a group may be only a fragment of its pathway.

- NADP + 2,3-Dihydroxy-3-methylvalerate <-> NADPH + H+ + (R)-3-Hydroxy-3-methyl-2-oxopentanoate in the cytosol. (R)-2,3-Dihydroxy-3-methylpentanoate:NADP+ oxidoreductase (isomerizing) (EC 1.1.1.86), encoded by bin6.fa_assembly.RAST.CDS.6 or (bin6.fa_assembly.RAST.CDS.6 and bin6.fa_assembly.RAST.CDS.6_mRNA).
- 2-Aceto-2-hydroxybutanoate <-> (R)-3-Hydroxy-3-methyl-2-oxopentanoate in the cytosol. (S)-2-Aceto-2-hydroxybutanoate:NADP+ oxidoreductase (isomerizing) (EC 1.1.1.86, 5.4.99.3), encoded by bin6.fa_assembly.RAST.CDS.6 or (bin6.fa_assembly.RAST.CDS.6 and bin6.fa_assembly.RAST.CDS.6_mRNA).
- 3-Isopropylmalate <-> H2O + 2-Isopropylmaleate in the cytosol. 3-Isopropylmalate hydro-lyase (EC 4.2.1.33), encoded by bin6.fa_assembly.RAST.CDS.82 and bin6.fa_assembly.RAST.CDS.81_mRNA and bin6.fa_assembly.RAST.CDS.82_mRNA and bin6.fa_assembly.RAST.CDS.81.
- 2-Isopropylmalate <-> H2O + 2-Isopropylmaleate in the cytosol. 2-Isopropylmalate hydro-lyase (EC 4.2.1.33), encoded by (bin6.fa_assembly.RAST.CDS.81_mRNA and bin6.fa_assembly.RAST.CDS.81) or (bin6.fa_assembly.RAST.CDS.82 and bin6.fa_assembly.RAST.CDS.82_mRNA).
- NAD + 3-Isopropylmalate <-> NADH + H+ + 2-isopropyl-3-oxosuccinate in the cytosol. 3-Isopropylmalate:NAD+ oxidoreductase (EC 1.1.1.85), encoded by bin6.fa_assembly.RAST.CDS.4 and bin6.fa_assembly.RAST.CDS.4_mRNA.
- H+ + 2-isopropyl-3-oxosuccinate -> CO2 + 4MOP in the cytosol. 2-Oxo-4-methyl-3-carboxypentanoate decarboxylation, no gene assigned.
- 2,3-Dihydroxy-3-methylvalerate -> H2O + 3MOP in the cytosol. (R)-2,3-Dihydroxy-3-methylpentanoate hydro-lyase (EC 4.2.1.9), encoded by bin6.fa_assembly.RAST.CDS.7 and bin6.fa_assembly.RAST.CDS.7_mRNA.
- NADH + CO2 + 2-Oxobutyrate <-> NAD + D-erythro-3-Methylmalate in the cytosol. (2R,3S)-3-methylmalate:NAD+ oxidoreductase (EC 1.1.1.85), encoded by bin6.fa_assembly.RAST.CDS.4 and bin6.fa_assembly.RAST.CDS.4_mRNA.
- NADP + 2,3-Dihydroxy-isovalerate <-> NADPH + H+ + 2-Oxo-3-hydroxyisovalerate in the cytosol. (R)-2,3-Dihydroxy-3-methylbutanoate:NADP+ oxidoreductase (isomerizing) (EC 1.1.1.86), encoded by bin6.fa_assembly.RAST.CDS.6 or (bin6.fa_assembly.RAST.CDS.6 and bin6.fa_assembly.RAST.CDS.6_mRNA).
- H2O + Pyruvate + Acetyl-CoA -> CoA + H+ + D-Citramalate in the cytosol. rxn05109 (EC 2.3.1.182), encoded by bin6.fa_assembly.RAST.CDS.5_mRNA and bin6.fa_assembly.RAST.CDS.5.
- Pyruvate + H+ + 2-Oxobutyrate -> CO2 + 2-Aceto-2-hydroxybutanoate in the cytosol. pyruvate:2-oxobutanoate acetaldehydetransferase (decarboxylating) (EC 2.2.1.6), encoded by bin6.fa_assembly.RAST.CDS.1579_mRNA and bin6.fa_assembly.RAST.CDS.1578 and bin6.fa_assembly.RAST.CDS.8 and bin6.fa_assembly.RAST.CDS.1578_mRNA and bin6.fa_assembly.RAST.CDS.1579 and bin6.fa_assembly.RAST.CDS.8_mRNA.
- 2 Pyruvate + H+ -> CO2 + (2S)-2-hydroxy-2-methyl-3-oxobutanoate in the cytosol. pyruvate:pyruvate acetaldehydetransferase (decarboxylating) (EC 2.2.1.6, 4.1.3.18), encoded by bin6.fa_assembly.RAST.CDS.1579_mRNA and bin6.fa_assembly.RAST.CDS.1578 and bin6.fa_assembly.RAST.CDS.8 and bin6.fa_assembly.RAST.CDS.1578_mRNA and bin6.fa_assembly.RAST.CDS.1579 and bin6.fa_assembly.RAST.CDS.8_mRNA.
- (2R)-2,3-dihydroxy-3-methylbutanoate -> H2O + 3-Methyl-2-oxobutanoate in the cytosol. (R)-2,3-Dihydroxy-3-methylbutanoate hydro-lyase (EC 4.2.1.9), encoded by bin6.fa_assembly.RAST.CDS.7 and bin6.fa_assembly.RAST.CDS.7_mRNA.
- H2O + Acetyl-CoA + 3-Methyl-2-oxobutanoate -> CoA + H+ + 2-Isopropylmalate in the cytosol. acetyl-CoA:3-methyl-2-oxobutanoate C-acetyltransferase (thioester-hydrolysing, carboxymethyl-forming) (EC 2.3.3.13, 4.1.3.12), encoded by bin6.fa_assembly.RAST.CDS.1580_mRNA and bin6.fa_assembly.RAST.CDS.1580.

Genes: bin6.fa_assembly.RAST.CDS.1580_mRNA, bin6.fa_assembly.RAST.CDS.1580, bin6.fa_assembly.RAST.CDS.6, bin6.fa_assembly.RAST.CDS.6_mRNA, bin6.fa_assembly.RAST.CDS.82, bin6.fa_assembly.RAST.CDS.81_mRNA, bin6.fa_assembly.RAST.CDS.82_mRNA, bin6.fa_assembly.RAST.CDS.81, bin6.fa_assembly.RAST.CDS.4, bin6.fa_assembly.RAST.CDS.4_mRNA, bin6.fa_assembly.RAST.CDS.7, bin6.fa_assembly.RAST.CDS.7_mRNA, bin6.fa_assembly.RAST.CDS.5_mRNA, bin6.fa_assembly.RAST.CDS.5, bin6.fa_assembly.RAST.CDS.1579_mRNA, bin6.fa_assembly.RAST.CDS.1578, bin6.fa_assembly.RAST.CDS.8, bin6.fa_assembly.RAST.CDS.1578_mRNA, bin6.fa_assembly.RAST.CDS.1579, bin6.fa_assembly.RAST.CDS.8_mRNA

Subsystem: Valine, leucine and isoleucine biosynthesis